Galactose metabolism in Streptomyces griseus subsp. griseus NBRC 13350
Subsystem of KBase model GCF_000010605.1, a genome-scale metabolic model of Streptomyces griseus subsp. griseus NBRC 13350. It holds 5 reactions and 13 genes.
The model file names no subsystems; reactions are grouped by the subsystem or pathway that their identifiers have in BiGG, VMH, KEGG or MetaCyc, so a group may be only a fragment of its pathway.

1. ATP:D-tagatose-6-phosphate 1-phosphotransferase (rxn02314_c0), EC 2.7.1.11, 2.7.1.144, 2.7.1.56
   ATP + D-Tagatose 6-phosphate <-> ADP + H+ + D-Tagatose 1,6-biphosphate  (cytosol)
   Genes: (SGR_RS34285 and SGR_RS20120) or (SGR_RS31520 and SGR_RS10370)

2. D-tagatose 1,6-bisphosphate D-glyceraldehyde-3-phosphate-lyase (glycerone-phosphate-forming) (rxn00787_c0), EC 4.1.2.40
   D-Tagatose 1,6-biphosphate <-> Glycerone-phosphate + Glyceraldehyde3-phosphate  (cytosol)
   Genes: SGR_RS01320

3. UDPglucose 4-epimerase (rxn00214_c0), EC 5.1.3.2
   UDP-glucose <-> UDP-galactose  (cytosol)
   Genes: SGR_RS24640 and SGR_RS04720 and SGR_RS07260 and SGR_RS21710 and SGR_RS11260 and SGR_RS28010

4. UTP:alpha-D-galactose-1-phosphate uridylyltransferase (rxn00355_c0), EC 2.7.7.10
   UTP + D-Galactose 1-phosphate <-> PPi + UDP-galactose  (cytosol)
   Genes: SGR_RS21705

5. ATP:D-galactose 1-phosphotransferase (rxn00808_c0), EC 2.7.1.6
   ATP + Galactose <-> ADP + H+ + D-Galactose 1-phosphate  (cytosol)
   Genes: SGR_RS21715

Genes: SGR_RS34285, SGR_RS20120, SGR_RS31520, SGR_RS10370, SGR_RS24640, SGR_RS04720, SGR_RS07260, SGR_RS21710, SGR_RS11260, SGR_RS28010, SGR_RS01320, SGR_RS21705, SGR_RS21715